One subsystem of 700447 (SBRG/Pseudomonas_putida_GEMs), a genome-scale metabolic model of an organism or community that the file does not name: 5 reactions and 5 genes.
The model file names no subsystems; reactions are grouped by the subsystem or pathway that their identifiers have in BiGG, VMH, KEGG or MetaCyc, so a group may be only a fragment of its pathway.

1. 4 Hydroxyphenylpyruvateoxygen oxidoreductase, EC 1.13.11.27
   3-(4-Hydroxyphenyl)pyruvate + O2 -> CO2 + Homogentisate  (cytosol)
   Genes: hpd [a700447_01977]

2. Homogentisateoxygen 1 2 oxidoreductase decyclizing, EC 1.13.11.5
   Homogentisate + O2 -> 4 Maleylacetoacetate + H+  (cytosol)
   Genes: 12633_04635

3. maleylacetoacetate isomerase, EC 5.2.1.2
   4 Maleylacetoacetate -> 4 Fumarylacetoacetate  (cytosol)
   Genes: PP_4619

4. fumarylacetoacetase, EC 3.7.1.2
   4 Fumarylacetoacetate + H2O -> Acetoacetate + Fumarate + H+  (cytosol)
   Genes: PP_4620

5. 3 Hydroxy L tyrosine carboxy lyase, EC 4.1.1.28
   3,4-Dihydroxy-L-phenylalanine + H+ -> CO2 + Dopamine  (cytosol)
   Genes: PP_2552

Genes: hpd, PP_2552, PP_4620, 12633_04635, PP_4619

Subsystem: Tyrosine metabolism